Lipopolysaccharide Biosynthesis / Recycling in an organism or community that the file does not name
Subsystem of bg11-EX_photon_e:5.41-1_b_sunrise_30Context_Model (extrevaro/e-merlin), a genome-scale metabolic model of an organism or community that the file does not name. It holds 5 reactions and 5 genes.
The model file names no subsystems; reactions are grouped by the subsystem or pathway that their identifiers have in BiGG, VMH, KEGG or MetaCyc, so a group may be only a fragment of its pathway.

1. UDP-N-acetylglucosamine acyltransferase (UAGAAT), EC 2.3.1.129
   (R)-3-Hydroxytetradecanoyl-[acyl-carrier protein] + UDP-N-acetyl-D-glucosamine <=> Acyl carrier protein + UDP-3-O-(3-hydroxytetradecanoyl)-N-acetylglucosamine  (cytosol)
   Genes: SGL_RS14465

2. UDP-3-O-acetylglucosamine deacetylase (UHGADA), EC 3.5.1.108
   H2O + UDP-3-O-(3-hydroxytetradecanoyl)-N-acetylglucosamine => Acetate + UDP-3-O-(3-hydroxytetradecanoyl)-D-glucosamine  (cytosol)
   Genes: SGL_RS04100

3. UDP-3-O-(3-hydroxymyristoyl)glucosamine acyltransferase (U23GAAT), EC 2.3.1.191
   (R)-3-Hydroxytetradecanoyl-[acyl-carrier protein] + UDP-3-O-(3-hydroxytetradecanoyl)-D-glucosamine => H+ + Acyl carrier protein + UDP-2,3-bis(3-hydroxytetradecanoyl)glucosamine  (cytosol)
   Genes: SGL_RS13060

4. Lipid A disaccaride synthase (LPADSS), EC 2.4.1.182
   2,3-Bis(3-hydroxytetradecanoyl)-beta-D-glucosaminyl 1-phosphate + UDP-2,3-bis(3-hydroxytetradecanoyl)glucosamine => H+ + UDP C9H11N2O12P2 + Lipid A Disaccharide  (cytosol)
   Genes: SGL_RS11120 and SGL_RS13445

5. UDP-sugar hydrolase (USHD), EC 3.6.1.54
   H2O + UDP-2,3-bis(3-hydroxytetradecanoyl)glucosamine => 2 H+ + UMP C9H11N2O9P + 2,3-Bis(3-hydroxytetradecanoyl)-beta-D-glucosaminyl 1-phosphate  (cytosol)